A KEGG organism pathway
Organism: Superficieibacter sp. HKU1 (Prokaryotes > Bacteria > Enterobacteria > Superficieibacter) (part 2 of 3)
Projected from a reference pathway through KEGG orthologs, so not all of it need apply to this organism.

[Reaction sequence 16]
(2) dTDP-glucose <=> dTDP-4-oxo-6-deoxy-D-glucose. dTDP-glucose <=> dTDP-4-oxo-6-deoxy-D-glucose + H2O (R06513, EC 4.2.1.46). Catalysed by dTDP-glucose 4,6-dehydratase: rfbB (P0H77_13720).
(3) dTDP-4-oxo-6-deoxy-D-glucose <=> dTDP-4-dehydro-beta-L-rhamnose (R06514, EC 5.1.3.13). Catalysed by dTDP-4-dehydrorhamnose 3,5-epimerase: rfbC (P0H77_13725).
(4) dTDP-4-dehydro-beta-L-rhamnose <=> dTDP-L-rhamnose. dTDP-L-rhamnose + NADP+ <=> dTDP-4-dehydro-beta-L-rhamnose + NADPH + H+ (R02777, EC 1.1.1.133). Catalysed by dTDP-4-dehydrorhamnose reductase: rfbD (P0H77_13715).

[Reaction sequence 17]
(1) Chorismate <=> Prephenate (R01715, EC 5.4.99.5). Catalysed by chorismate mutase / prephenate dehydratase: pheA (P0H77_16175); chorismate mutase / prephenate dehydrogenase: tyrA (P0H77_16185).
(2) Prephenate <=> Phenylpyruvate. Prephenate <=> Phenylpyruvate + H2O + CO2 (R01373, EC 4.2.1.51). Catalysed by chorismate mutase / prephenate dehydratase: pheA.
(3) Phenylpyruvate <=> L-Phenylalanine. L-Phenylalanine + 2-Oxoglutarate <=> Phenylpyruvate + L-Glutamate (R00694, EC 2.6.1.1, 2.6.1.57, 2.6.1.9). Catalysed by aspartate aminotransferase: P0H77_08745; histidinol-phosphate aminotransferase: hisC; aromatic-amino-acid transaminase: tyrB (P0H77_21110).

[Reaction sequence 18]
(1) Dimethylallyl diphosphate + Isopentenyl diphosphate <=> Geranyl diphosphate. Dimethylallyl diphosphate + Isopentenyl diphosphate <=> Diphosphate + Geranyl diphosphate (R01658, EC 2.5.1.1). Catalysed by farnesyl diphosphate synthase: ispA (P0H77_05980); geranylgeranyl diphosphate synthase, type II: P0H77_05600.
(2) Geranyl diphosphate + Isopentenyl diphosphate <=> trans,trans-Farnesyl diphosphate. Geranyl diphosphate + Isopentenyl diphosphate <=> Diphosphate + trans,trans-Farnesyl diphosphate (R02003, EC 2.5.1.10). Catalysed by farnesyl diphosphate synthase: ispA; geranylgeranyl diphosphate synthase, type II: P0H77_05600.
(3) trans,trans-Farnesyl diphosphate + Isopentenyl diphosphate <=> Geranylgeranyl diphosphate. trans,trans-Farnesyl diphosphate + Isopentenyl diphosphate <=> Diphosphate + Geranylgeranyl diphosphate (R02061, EC 2.5.1.29). Catalysed by geranylgeranyl diphosphate synthase, type II: P0H77_05600.

[Reaction sequence 19]
(1) L-Serine <=> O-Acetyl-L-serine. L-Serine + Acetyl-CoA <=> O-Acetyl-L-serine + CoA (R00586, EC 2.3.1.30). Catalysed by serine O-acetyltransferase: cysE (P0H77_00985).
(2) O-Acetyl-L-serine + Hydrogen sulfide <=> L-Cysteine. O-Acetyl-L-serine + Hydrogen sulfide <=> L-Cysteine + Acetate (R00897, EC 2.5.1.47). Catalysed by cysteine synthase: P0H77_06150, cysK (P0H77_15360).

[Reaction sequence 20]
(1) Chorismate <=> Isochorismate (R01717, EC 5.4.4.2). Catalysed by isochorismate synthase: entC (P0H77_07080).
(2) Isochorismate <=> 2-Succinyl-5-enolpyruvyl-6-hydroxy-3-cyclohexene-1-carboxylate. Isochorismate + 2-Oxoglutarate <=> 2-Succinyl-5-enolpyruvyl-6-hydroxy-3-cyclohexene-1-carboxylate + CO2 (R08165, EC 2.2.1.9). Catalysed by 2-succinyl-5-enolpyruvyl-6-hydroxy-3-cyclohexene-1-carboxylate synthase: menD (P0H77_14730).
(3) 2-Succinyl-5-enolpyruvyl-6-hydroxy-3-cyclohexene-1-carboxylate <=> (1R,6R)-6-Hydroxy-2-succinylcyclohexa-2,4-diene-1-carboxylate. 2-Succinyl-5-enolpyruvyl-6-hydroxy-3-cyclohexene-1-carboxylate <=> (1R,6R)-6-Hydroxy-2-succinylcyclohexa-2,4-diene-1-carboxylate + Pyruvate (R08166, EC 4.2.99.20). Catalysed by 2-succinyl-6-hydroxy-2,4-cyclohexadiene-1-carboxylate synthase: menH (P0H77_14725).
(4) (1R,6R)-6-Hydroxy-2-succinylcyclohexa-2,4-diene-1-carboxylate <=> 2-Succinylbenzoate. 2-Succinylbenzoate + H2O <=> (1R,6R)-6-Hydroxy-2-succinylcyclohexa-2,4-diene-1-carboxylate (R04031, EC 4.2.1.113). Catalysed by o-succinylbenzoate synthase: menC (P0H77_14715).
(5) 2-Succinylbenzoate <=> 2-Succinylbenzoyl-CoA. ATP + 2-Succinylbenzoate + CoA <=> AMP + Diphosphate + 2-Succinylbenzoyl-CoA (R04030, EC 6.2.1.26). Catalysed by o-succinylbenzoate---CoA ligase: menE (P0H77_14710).
(6) 2-Succinylbenzoyl-CoA <=> 1,4-Dihydroxy-2-naphthoyl-CoA. 2-Succinylbenzoyl-CoA <=> 1,4-Dihydroxy-2-naphthoyl-CoA + H2O (R07263, EC 4.1.3.36). Catalysed by naphthoate synthase: menB (P0H77_14720).
(7) 1,4-Dihydroxy-2-naphthoyl-CoA <=> 1,4-Dihydroxy-2-naphthoate. 1,4-Dihydroxy-2-naphthoyl-CoA + H2O <=> 1,4-Dihydroxy-2-naphthoate + CoA (R07262, EC 3.1.2.28). Catalysed by 1,4-dihydroxy-2-naphthoyl-CoA hydrolase: menI (P0H77_11905).
(8) 1,4-Dihydroxy-2-naphthoate + all-trans-Polyprenyl diphosphate <=> Demethylmenaquinol. all-trans-Polyprenyl diphosphate + 1,4-Dihydroxy-2-naphthoate <=> Demethylmenaquinol + Diphosphate + CO2 (R10757, EC 2.5.1.74). Catalysed by 1,4-dihydroxy-2-naphthoate polyprenyltransferase: menA (P0H77_22350).
(9) Demethylmenaquinol <=> Menaquinol. Demethylmenaquinol + S-Adenosyl-L-methionine <=> Menaquinol + S-Adenosyl-L-homocysteine (R09736, EC 2.1.1.163). Catalysed by demethylmenaquinone methyltransferase / 2-methoxy-6-polyprenyl-1,4-benzoquinol methylase: ubiE.

[Reaction sequence 21 (genes listed for only part of it)]
(1) L-Aspartate <=> 4-Phospho-L-aspartate. Reaction R00480 (lysC, thrA, metL), as in step 1 of reaction sequence 12.
(2) 4-Phospho-L-aspartate <=> L-Aspartate 4-semialdehyde. Reaction R02291 (asd), as in step 2 of reaction sequence 12.
(3) L-Aspartate 4-semialdehyde <=> (2S,4S)-4-Hydroxy-2,3,4,5-tetrahydrodipicolinate. L-Aspartate 4-semialdehyde + Pyruvate <=> (2S,4S)-4-Hydroxy-2,3,4,5-tetrahydrodipicolinate + H2O (R10147, EC 4.3.3.7). Catalysed by 4-hydroxy-tetrahydrodipicolinate synthase: dapA (P0H77_15530).
(4) (2S,4S)-4-Hydroxy-2,3,4,5-tetrahydrodipicolinate <=> 2,3,4,5-Tetrahydrodipicolinate. 2,3,4,5-Tetrahydrodipicolinate + NAD+ + H2O <=> (2S,4S)-4-Hydroxy-2,3,4,5-tetrahydrodipicolinate + NADH + H+ (R04198, EC 1.17.1.8). Catalysed by 4-hydroxy-tetrahydrodipicolinate reductase: dapB (P0H77_04350). Alternatively: 2,3,4,5-Tetrahydrodipicolinate + NADP+ + H2O <=> (2S,4S)-4-Hydroxy-2,3,4,5-tetrahydrodipicolinate + NADPH + H+ (R04199, EC 1.17.1.8). Catalysed by 4-hydroxy-tetrahydrodipicolinate reductase: dapB.
(5) 2,3,4,5-Tetrahydrodipicolinate <=> LL-2,6-Diaminoheptanedioate. Reaction R07613. No gene is listed for this step.
(6) LL-2,6-Diaminoheptanedioate <=> meso-2,6-Diaminoheptanedioate (R02735, EC 5.1.1.7). Catalysed by diaminopimelate epimerase: dapF (P0H77_21865).
(7) meso-2,6-Diaminoheptanedioate <=> L-Lysine. meso-2,6-Diaminoheptanedioate <=> L-Lysine + CO2 (R00451, EC 4.1.1.20). Catalysed by diaminopimelate decarboxylase: lysA (P0H77_17510).

[Reaction sequence 22 (genes listed for only part of it)]
(1) D-Glucose 1-phosphate <=> ADP-glucose. ATP + D-Glucose 1-phosphate <=> Diphosphate + ADP-glucose (R00948, EC 2.7.7.27). Catalysed by glucose-1-phosphate adenylyltransferase: glgC (P0H77_01860).
(2) ADP-glucose <=> Amylose. ADP-glucose + Amylose <=> ADP + Amylose (R02421, EC 2.4.1.21). Catalysed by starch synthase: glgA (P0H77_01865).
(3) Amylose <=> Starch (R02110, EC 2.4.1.18). Catalysed by 1,4-alpha-glucan branching enzyme: glgB (P0H77_01850).
(4) Starch <=> Maltodextrin. Reaction R11261. No gene is listed for this step.
(5) Maltodextrin <=> 1-alpha-D-[(1->4)-alpha-D-Glucosyl](n-1)-alpha-D-glucopyranoside (R01824, EC 5.4.99.15). Catalysed by (1->4)-alpha-D-glucan 1-alpha-D-glucosylmutase: treY (P0H77_16960).
(6) 1-alpha-D-[(1->4)-alpha-D-Glucosyl](n-1)-alpha-D-glucopyranoside <=> alpha,alpha-Trehalose. 1-alpha-D-[(1->4)-alpha-D-Glucosyl](n-1)-alpha-D-glucopyranoside + H2O <=> alpha,alpha-Trehalose + Maltodextrin (R11256, EC 3.2.1.141). Catalysed by maltooligosyltrehalose trehalohydrolase: treZ (P0H77_16965).

[Reaction sequence 23 (genes listed for only part of it)]
(1) Ammonia <=> L-Glutamine. ATP + L-Glutamate + Ammonia <=> ADP + Orthophosphate + L-Glutamine (R00253, EC 6.3.1.2). Catalysed by glutamine synthetase: glnA (P0H77_22820).
(2) L-Glutamine <=> Carbamoyl phosphate. 2 ATP + L-Glutamine + HCO3- + H2O <=> 2 ADP + Orthophosphate + L-Glutamate + Carbamoyl phosphate (R00575, EC 6.3.5.5). Catalysed by carbamoyl-phosphate synthase large subunit: carB (P0H77_04360); carbamoyl-phosphate synthase small subunit: carA (P0H77_04355).
(3) Carbamoyl phosphate <=> L-Citrulline. Carbamoyl phosphate + L-Ornithine <=> Orthophosphate + L-Citrulline (R01398, EC 2.1.3.3). Catalysed by ornithine carbamoyltransferase: argF (P0H77_03145), argF (P0H77_03165).
(4) L-Citrulline <=> N-(L-Arginino)succinate. ATP + L-Citrulline + L-Aspartate <=> AMP + Diphosphate + N-(L-Arginino)succinate (R01954, EC 6.3.4.5). Catalysed by argininosuccinate synthase: argG (P0H77_20050).
(5) N-(L-Arginino)succinate <=> L-Arginine. N-(L-Arginino)succinate <=> Fumarate + L-Arginine (R01086, EC 4.3.2.1). Catalysed by argininosuccinate lyase: argH (P0H77_22205).
(6) L-Arginine <=> CO2 + Ammonia. Reaction R13308. No gene is listed for this step.

[Reaction sequence 24 (genes listed for only part of it)]
(1) Lycopene <=> gamma-Carotene. Reaction R05341. No gene is listed for this step.
(2) gamma-Carotene <=> beta-Carotene. Reaction R03824. No gene is listed for this step.
(3) beta-Carotene <=> beta-Cryptoxanthin. beta-Carotene + 2 Reduced ferredoxin + H+ + Oxygen <=> beta-Cryptoxanthin + 2 Oxidized ferredoxin + H2O (R07558, EC 1.14.15.24). Catalysed by beta-carotene 3-hydroxylase: P0H77_05630.
(4) beta-Cryptoxanthin <=> Zeaxanthin. beta-Cryptoxanthin + 2 Reduced ferredoxin + H+ + Oxygen <=> Zeaxanthin + 2 Oxidized ferredoxin + H2O (R07559, EC 1.14.15.24). Catalysed by beta-carotene 3-hydroxylase: P0H77_05630.

[Further reactions]
* 3-Oxo-OPC8-CoA <=> OPC6-CoA. OPC6-CoA + Acetyl-CoA <=> CoA + 3-Oxo-OPC8-CoA (R07891, EC 2.3.1.16). Catalysed by acetyl-CoA acyltransferase: fadI (P0H77_15170), fadA (P0H77_21685).
* 3-Oxo-OPC6-CoA <=> OPC4-CoA. OPC4-CoA + Acetyl-CoA <=> CoA + 3-Oxo-OPC6-CoA (R07895, EC 2.3.1.16). Catalysed by acetyl-CoA acyltransferase: fadI, fadA.
* 3-Oxo-OPC4-CoA <=> (+)-7-Isojasmonic acid CoA. (+)-7-Isojasmonic acid CoA + Acetyl-CoA <=> CoA + 3-Oxo-OPC4-CoA (R07899, EC 2.3.1.16). Catalysed by acetyl-CoA acyltransferase: fadI, fadA.
* Acetyl-CoA <=> Acetoacetyl-CoA. 2 Acetyl-CoA <=> CoA + Acetoacetyl-CoA (R00238, EC 2.3.1.16, 2.3.1.9). Catalysed by acetyl-CoA C-acetyltransferase: P0H77_17540; acetyl-CoA acyltransferase: fadI, fadA.
* trans-Anhydromevalonate 5-phosphate <=> Isopentenyl phosphate. trans-Anhydromevalonate 5-phosphate <=> Isopentenyl phosphate + CO2 (R12895, EC 4.1.1.126). Catalysed by flavin prenyltransferase: P0H77_15010, P0H77_17725.
* 2-Phosphoglycolate <=> Glycolate. 2-Phosphoglycolate + H2O <=> Glycolate + Orthophosphate (R01334, EC 3.1.3.18). Catalysed by phosphoglycolate phosphatase: gph (P0H77_02075).
* Hydrogen peroxide <=> Oxygen. 2 Hydrogen peroxide <=> Oxygen + 2 H2O (R00009, EC 1.11.1.6). Catalysed by catalase: katE (P0H77_09975), katA (P0H77_14705).
* Glycine <=> L-Serine. 5,10-Methylenetetrahydrofolate + Glycine + H2O <=> Tetrahydrofolate + L-Serine (R00945, EC 2.1.2.1). Catalysed by glycine hydroxymethyltransferase: P0H77_15910.
* Hydroxypyruvate <=> D-Glycerate. D-Glycerate + NAD+ <=> Hydroxypyruvate + NADH + H+ (R01388, EC 1.1.1.81). Catalysed by glyoxylate/hydroxypyruvate/2-ketogluconate reductase: ghrB (P0H77_01225); glyoxylate/hydroxypyruvate reductase: ghrA (P0H77_09205), P0H77_17055.
* Hydroxypyruvate <=> D-Glycerate. D-Glycerate + NADP+ <=> Hydroxypyruvate + NADPH + H+ (R01392, EC 1.1.1.79, 1.1.1.81). Catalysed by glyoxylate/hydroxypyruvate/2-ketogluconate reductase: ghrB; glyoxylate/hydroxypyruvate reductase: ghrA, P0H77_17055.
* Glycine <=> Ammonia. Glycine + Tetrahydrofolate + NAD+ <=> 5,10-Methylenetetrahydrofolate + Ammonia + CO2 + NADH + H+ (R01221, EC 1.4.1.27). Catalysed by glycine cleavage system P protein (glycine dehydrogenase): gcvP (P0H77_17805); dihydrolipoyl dehydrogenase: lpdA (P0H77_04755); glycine cleavage system T protein (aminomethyltransferase): gcvT (P0H77_17815); glycine cleavage system H protein: gcvH (P0H77_17810).
* 3,4-Dihydroxy-L-phenylalanine <=> 4,5-seco-Dopa. 3,4-Dihydroxy-L-phenylalanine + Oxygen <=> 4,5-seco-Dopa (R08836, EC 1.13.11.-). Catalysed by 4,5-DOPA dioxygenase extradiol: ygiD (P0H77_19140).
* D-Fructose 6-phosphate <=> D-Mannose 6-phosphate. D-Mannose 6-phosphate <=> D-Fructose 6-phosphate (R00772, EC 5.3.1.8). Catalysed by mannose-6-phosphate isomerase: manA (P0H77_11595).
* D-Mannose 6-phosphate <=> D-Mannose 1-phosphate (R01818, EC 5.4.2.8). Catalysed by phosphomannomutase: cpsG (P0H77_13840), P0H77_19505.
* D-Mannose 1-phosphate <=> GDP-mannose. GTP + D-Mannose 1-phosphate <=> Diphosphate + GDP-mannose (R00885, EC 2.7.7.13). Catalysed by mannose-1-phosphate guanylyltransferase: cpsB (P0H77_13845).
* Anthraniloyl-CoA <=> 2-Methylquinolin-4-ol. Anthraniloyl-CoA + 2 Malonyl-CoA <=> 2-Methylquinolin-4-ol + 3 CO2 + 3 CoA (R12049, EC 2.3.1.-). Catalysed by acyl carrier protein: acpP (P0H77_09460).
* Indoleglycerol phosphate <=> Indole. Indoleglycerol phosphate <=> Indole + D-Glyceraldehyde 3-phosphate (R02340, EC 4.2.1.20). Catalysed by tryptophan synthase alpha chain: trpA; tryptophan synthase beta chain: trpB.
* L-Methionine <=> S-Adenosyl-L-methionine. Orthophosphate + Diphosphate + S-Adenosyl-L-methionine <=> ATP + L-Methionine + H2O (R00177, EC 2.5.1.6). Catalysed by S-adenosylmethionine synthetase: metK (P0H77_17625), metK (P0H77_17965).
* alpha-Carotene <=> Zeinoxanthin. alpha-Carotene + 2 Reduced ferredoxin + H+ + Oxygen <=> Zeinoxanthin + 2 Oxidized ferredoxin + H2O (R07530, EC 1.14.15.24). Catalysed by beta-carotene 3-hydroxylase: P0H77_05630.
* Canthaxanthin <=> Phoenicoxanthin. Canthaxanthin + 2 Reduced ferredoxin + H+ + Oxygen <=> Phoenicoxanthin + 2 Oxidized ferredoxin + H2O (R07568, EC 1.14.15.24). Catalysed by beta-carotene 3-hydroxylase: P0H77_05630.
* Phoenicoxanthin <=> Astaxanthin. Phoenicoxanthin + 2 Reduced ferredoxin + H+ + Oxygen <=> Astaxanthin + 2 Oxidized ferredoxin + H2O (R07572, EC 1.14.15.24). Catalysed by beta-carotene 3-hydroxylase: P0H77_05630.
* Prephenate <=> L-Arogenate. Oxaloacetate + L-Arogenate <=> L-Aspartate + Prephenate (R01731, EC 2.6.1.57). Catalysed by aromatic-amino-acid transaminase: tyrB.
* L-Arogenate <=> L-Phenylalanine. L-Arogenate <=> L-Phenylalanine + H2O + CO2 (R00691, EC 4.2.1.51). Catalysed by chorismate mutase / prephenate dehydratase: pheA.
* L-Lysine <=> Cadaverine. L-Lysine <=> Cadaverine + CO2 (R00462, EC 4.1.1.18). Catalysed by lysine decarboxylase: ldcC (P0H77_05140), cadA (P0H77_15930).
* L-Glutamate + L-Cysteine => gamma-L-Glutamyl-L-cysteine. ATP + L-Glutamate + L-Cysteine <=> ADP + Orthophosphate + gamma-L-Glutamyl-L-cysteine (R00894, EC 6.3.2.2). Catalysed by glutamate---cysteine ligase: gshA (P0H77_16720).
* trans,trans-Farnesyl diphosphate <=> di-trans,poly-cis-Undecaprenyl diphosphate. trans,trans-Farnesyl diphosphate + 8 Isopentenyl diphosphate <=> di-trans,poly-cis-Undecaprenyl diphosphate + 8 Diphosphate (R06447, EC 2.5.1.31). Catalysed by undecaprenyl diphosphate synthase: ispU (P0H77_05075).
* trans,trans-Farnesyl diphosphate <=> all-trans-Octaprenyl diphosphate. trans,trans-Farnesyl diphosphate + 5 Isopentenyl diphosphate <=> all-trans-Octaprenyl diphosphate + 5 Diphosphate (R09248, EC 2.5.1.90). Catalysed by octaprenyl-diphosphate synthase: ispB (P0H77_20185).
* Acyl-carrier protein + Malonyl-CoA <=> Malonyl-[acyl-carrier protein]. Malonyl-CoA + Acyl-carrier protein <=> CoA + Malonyl-[acyl-carrier protein] (R01626, EC 2.3.1.39). Catalysed by [acyl-carrier-protein] S-malonyltransferase: fabD (P0H77_09450).
* Acetyl-CoA <=> Malonyl-CoA. ATP + Acetyl-CoA + HCO3- <=> ADP + Orthophosphate + Malonyl-CoA (R00742, EC 6.4.1.2). Catalysed by acetyl-CoA carboxylase, biotin carboxylase subunit: accC (P0H77_02725); acetyl-CoA carboxylase carboxyl transferase subunit alpha: accA (P0H77_05130); acetyl-CoA carboxylase carboxyl transferase subunit beta: accD (P0H77_15050); acetyl-CoA carboxylase biotin carboxyl carrier protein: accB (P0H77_02730).
* Acetate <=> Acetyl-CoA. ATP + Acetate + CoA <=> AMP + Diphosphate + Acetyl-CoA (R00235, EC 6.2.1.1). Catalysed by acetyl-CoA synthetase: acs (P0H77_21010).
* Propanoyl-CoA + Acetyl-CoA <=> 2-Methylacetoacetyl-CoA. Propanoyl-CoA + Acetyl-CoA <=> CoA + 2-Methylacetoacetyl-CoA (R00927, EC 2.3.1.16). Catalysed by acetyl-CoA acyltransferase: fadI, fadA.
* cis-beta-D-Glucosyl-2-hydroxycinnamate <=> cis-2-Hydroxycinnamate. cis-beta-D-Glucosyl-2-hydroxycinnamate + H2O <=> cis-2-Hydroxycinnamate + D-Glucose (R04998, EC 3.2.1.21). Catalysed by beta-glucosidase: bglX (P0H77_14300).
* Acetaldehyde <=> Acetate. Acetaldehyde + NADP+ + H2O <=> Acetate + NADPH + H+ (R00711, EC 1.2.1.-). Catalysed by aldehyde dehydrogenase: aldB (P0H77_01055).
* Malonyl-CoA <=> Dodecanoyl-[acyl-carrier protein]. Malonyl-CoA + Acetyl-CoA <=> Dodecanoyl-[acyl-carrier protein] (R11671). Catalysed by 3-oxoacyl-[acyl-carrier protein] reductase: fabG (P0H77_09455), P0H77_19385; enoyl-[acyl-carrier protein] reductase I: fabI (P0H77_10175); [acyl-carrier-protein] S-malonyltransferase: fabD.
* L-Aspartate <=> Oxaloacetate. L-Aspartate + 2-Oxoglutarate <=> Oxaloacetate + L-Glutamate (R00355, EC 2.6.1.1). Catalysed by aspartate aminotransferase: P0H77_08745.
* Oxaloacetate <=> Phosphoenolpyruvate. ATP + Oxaloacetate <=> ADP + Phosphoenolpyruvate + CO2 (R00341, EC 4.1.1.49). Catalysed by phosphoenolpyruvate carboxykinase (ATP): pckA (P0H77_01990).
* Pyruvate <=> Phosphoenolpyruvate. ATP + Pyruvate + H2O <=> AMP + Phosphoenolpyruvate + Orthophosphate (R00199, EC 2.7.9.2). Catalysed by pyruvate, water dikinase: ppsA (P0H77_11925).
* Pyruvate <=> Phosphoenolpyruvate. ATP + Pyruvate <=> ADP + Phosphoenolpyruvate (R00200, EC 2.7.1.40). Catalysed by pyruvate kinase: pykF (P0H77_11850), pyk (P0H77_12875).
* Pyruvate <=> Acetyl-CoA. Pyruvate + CoA + NAD+ <=> Acetyl-CoA + CO2 + NADH + H+ (R00209, EC 1.2.1.104). Catalysed by pyruvate dehydrogenase E1 component: aceE (P0H77_04745); dihydrolipoyl dehydrogenase: lpdA; pyruvate dehydrogenase E2 component (dihydrolipoyllysine-residue acetyltransferase): aceF (P0H77_04750).
* Pyruvate <=> Acetyl-CoA. 2 Reduced ferredoxin + Acetyl-CoA + CO2 + 2 H+ <=> 2 Oxidized ferredoxin + Pyruvate + CoA (R01196, EC 1.2.7.1). Catalysed by pyruvate-ferredoxin/flavodoxin oxidoreductase: nifJ (P0H77_10550).
* 4-Coumarate <=> 4-Hydroxystyrene. 4-Coumarate <=> 4-Hydroxystyrene + CO2 (R02952, EC 4.1.1.102). Catalysed by flavin prenyltransferase: P0H77_15010, P0H77_17725.
* L-Tyrosine <=> 3-(4-Hydroxyphenyl)pyruvate. L-Tyrosine + 2-Oxoglutarate <=> 3-(4-Hydroxyphenyl)pyruvate + L-Glutamate (R00734, EC 2.6.1.1, 2.6.1.57, 2.6.1.9). Catalysed by aspartate aminotransferase: P0H77_08745; histidinol-phosphate aminotransferase: hisC; aromatic-amino-acid transaminase: tyrB.
* Dimethylallyl diphosphate <=> tRNA containing 6-isopentenyladenosine. Dimethylallyl diphosphate + tRNA adenine <=> Diphosphate + tRNA containing 6-isopentenyladenosine (R01122, EC 2.5.1.75). Catalysed by tRNA dimethylallyltransferase: miaA (P0H77_20620).
* Dimethylallyl diphosphate <=> 1-Hydroxy-2-methyl-2-butenyl 4-diphosphate. Dimethylallyl diphosphate + 2 Oxidized ferredoxin + H2O <=> 1-Hydroxy-2-methyl-2-butenyl 4-diphosphate + 2 Reduced ferredoxin + 2 H+ (R08210, EC 1.17.7.4). Catalysed by 4-hydroxy-3-methylbut-2-en-1-yl diphosphate reductase: ispH.
* Menaquinone <=> Menaquinol. Menaquinone + H+ + NADH <=> Menaquinol + NAD+ (R02964, EC 1.6.5.2). Catalysed by NAD(P)H dehydrogenase (quinone): P0H77_03360; NAD(P)H dehydrogenase (quinone): wrbA (P0H77_09080); NAD(P)H dehydrogenase (quinone): P0H77_20400.
* Isochorismate <=> (2S,3S)-2,3-Dihydro-2,3-dihydroxybenzoate. Isochorismate + H2O <=> (2S,3S)-2,3-Dihydro-2,3-dihydroxybenzoate + Pyruvate (R03037, EC 3.3.2.1). Catalysed by bifunctional isochorismate lyase / aryl carrier protein: P0H77_07090.
* (2S,3S)-2,3-Dihydro-2,3-dihydroxybenzoate <=> 2,3-Dihydroxybenzoate. (2S,3S)-2,3-Dihydro-2,3-dihydroxybenzoate + NAD+ <=> 2,3-Dihydroxybenzoate + NADH + H+ (R01505, EC 1.3.1.28). Catalysed by 2,3-dihydro-2,3-dihydroxybenzoate dehydrogenase: entA (P0H77_07095).
* 2,3-Dihydroxybenzoate <=> Enterochelin. 6 ATP + 3 2,3-Dihydroxybenzoate + 3 L-Serine <=> Enterochelin + 6 AMP + 6 Diphosphate (R07644, EC 6.3.2.14). Catalysed by bifunctional isochorismate lyase / aryl carrier protein: P0H77_07090; enterobactin synthetase component D / holo-[acyl-carrier protein] synthase: entD (P0H77_07030); 2,3-dihydroxybenzoate---[aryl-carrier protein] ligase: entE (P0H77_07085); L-serine---[L-seryl-carrier protein] ligase: entF (P0H77_07050).
* Phylloquinol <=> Phylloquinone. Phylloquinone + NADH + H+ <=> Phylloquinol + NAD+ (R03816, EC 1.6.5.2). Catalysed by NAD(P)H dehydrogenase (quinone): P0H77_03360; NAD(P)H dehydrogenase (quinone): wrbA; NAD(P)H dehydrogenase (quinone): P0H77_20400.
* L-Valine <=> 3-Methyl-2-oxobutanoic acid. L-Valine + Pyruvate <=> 3-Methyl-2-oxobutanoic acid + L-Alanine (R01215, EC 2.6.1.66). Catalysed by valine--pyruvate aminotransferase: avtA (P0H77_01130); alanine-synthesizing transaminase: alaA (P0H77_14845).
* 2-Oxoglutarate <=> Succinyl-CoA. 2-Oxoglutarate + CoA + NAD+ <=> Succinyl-CoA + CO2 + NADH + H+ (R08549, EC 1.2.1.105). Catalysed by 2-oxoglutarate dehydrogenase E1 component: sucA (P0H77_07670); dihydrolipoyl dehydrogenase: lpdA; 2-oxoglutarate dehydrogenase E2 component (dihydrolipoamide succinyltransferase): odhB (P0H77_07675).
* L-Glutamate <=> 2-Oxoglutarate. 2 L-Glutamate + NADP+ <=> L-Glutamine + 2-Oxoglutarate + NADPH + H+ (R00114, EC 1.4.1.13). Catalysed by glutamate synthase (NADPH) large chain: gltB (P0H77_02910); glutamate synthase (NADPH) small chain: gltD (P0H77_02905).
* L-Glutamate <=> L-Glutamyl 5-phosphate. ATP + L-Glutamate <=> ADP + L-Glutamyl 5-phosphate (R00239, EC 2.7.2.11). Catalysed by glutamate 5-kinase: proB (P0H77_05585).
* L-Glutamate <=> N-Acetyl-L-glutamate. Acetyl-CoA + L-Glutamate <=> CoA + N-Acetyl-L-glutamate (R00259, EC 2.3.1.1). Catalysed by amino-acid N-acetyltransferase: argA (P0H77_17380).
* N-Acetyl-L-glutamate <=> N-Acetyl-L-glutamate 5-phosphate. ATP + N-Acetyl-L-glutamate <=> ADP + N-Acetyl-L-glutamate 5-phosphate (R02649, EC 2.7.2.8). Catalysed by acetylglutamate kinase: argB (P0H77_22210).
* Uroporphyrinogen I <=> Coproporphyrinogen I. Uroporphyrinogen I <=> Coproporphyrinogen I + 4 CO2 (R04972, EC 4.1.1.37). Catalysed by uroporphyrinogen decarboxylase: hemE.
* Heme <=> Heme O. Heme + H2O + trans,trans-Farnesyl diphosphate <=> Heme O + Diphosphate (R07411, EC 2.5.1.141). Catalysed by heme o synthase: cyoE (P0H77_06055).
* 3-Phospho-D-glycerate <=> 3-Phospho-D-glyceroyl phosphate. ATP + 3-Phospho-D-glycerate <=> ADP + 3-Phospho-D-glyceroyl phosphate (R01512, EC 2.7.2.3). Catalysed by phosphoglycerate kinase: pgk (P0H77_17895).
* 3-Phospho-D-glycerate <=> 3-Phosphonooxypyruvate. 3-Phospho-D-glycerate + NAD+ <=> 3-Phosphonooxypyruvate + NADH + H+ (R01513, EC 1.1.1.95). Catalysed by D-3-phosphoglycerate dehydrogenase / 2-oxoglutarate reductase: serA (P0H77_17855).
* L-Serine <=> Pyruvate. L-Serine <=> Pyruvate + Ammonia (R00220, EC 4.3.1.17, 4.3.1.19). Catalysed by L-serine dehydratase: sdaA (P0H77_12670), P0H77_17310, tdcG (P0H77_19645); threonine dehydratase: tdcB (P0H77_19665), ilvA (P0H77_22090).
* L-Serine <=> O-Phospho-L-serine. O-Phospho-L-serine + H2O <=> L-Serine + Orthophosphate (R00582, EC 3.1.3.3). Catalysed by phosphoserine phosphatase: serB (P0H77_04010).
* O-Phospho-L-serine <=> 3-Phosphonooxypyruvate. O-Phospho-L-serine + 2-Oxoglutarate <=> 3-Phosphonooxypyruvate + L-Glutamate (R04173, EC 2.6.1.52). Catalysed by phosphoserine aminotransferase: serC (P0H77_08640).
* L-Serine <=> L-Cysteine. L-Serine + Hydrogen sulfide <=> L-Cysteine + H2O (R00891, EC 4.2.1.22). Catalysed by cystathionine beta-synthase: P0H77_05705.
* L-Serine <=> L-Cystathionine. L-Serine + L-Homocysteine <=> L-Cystathionine + H2O (R01290, EC 4.2.1.22). Catalysed by cystathionine beta-synthase: P0H77_05705.
* L-Cystathionine <=> L-Cysteine. L-Cystathionine + H2O <=> L-Cysteine + Ammonia + 2-Oxobutanoate (R01001, EC 4.4.1.1). Catalysed by cystathionine gamma-lyase: P0H77_05700.
* L-Cystathionine <=> L-Homocysteine. L-Cystathionine + H2O <=> L-Homocysteine + Ammonia + Pyruvate (R01286, EC 4.4.1.13). Catalysed by cysteine-S-conjugate beta-lyase: metC (P0H77_18925); cysteine-S-conjugate beta-lyase: P0H77_11615, P0H77_22565.
* L-Homocysteine <=> L-Methionine. 5-Methyltetrahydrofolate + L-Homocysteine <=> Tetrahydrofolate + L-Methionine (R00946, EC 2.1.1.13). Catalysed by 5-methyltetrahydrofolate--homocysteine methyltransferase: metH (P0H77_21380).
* 2-(2'-Methylthio)ethylmalic acid <=> 3-(2'-Methylthio)ethylmalic acid (R08620, EC 4.2.1.170). Catalysed by 3-isopropylmalate/(R)-2-methylmalate dehydratase large subunit: leuC.
* 2-Oxo-5-methylthiopentanoic acid <=> Homomethionine. 2-Oxo-5-methylthiopentanoic acid + L-Amino acid <=> Homomethionine + 2-Oxo acid (R08622, EC 2.6.1.-). Catalysed by branched-chain amino acid aminotransferase: P0H77_22100.
* L-Homocysteine <=> L-Methionine. 5-Methyltetrahydropteroyltri-L-glutamate + L-Homocysteine <=> Tetrahydropteroyltri-L-glutamate + L-Methionine (R04405, EC 2.1.1.14). Catalysed by 5-methyltetrahydropteroyltriglutamate--homocysteine methyltransferase: P0H77_19795, metE (P0H77_21775).
* D-Glycerate <=> 2-Phospho-D-glycerate. D-Glycerate + ATP <=> 2-Phospho-D-glycerate + ADP (R08572, EC 2.7.1.165). Catalysed by glycerate 2-kinase: P0H77_17255, garK (P0H77_19680).
* 2-Phospho-D-glycerate <=> Phosphoenolpyruvate. 2-Phospho-D-glycerate <=> Phosphoenolpyruvate + H2O (R00658, EC 4.2.1.11). Catalysed by enolase 1/2/3: eno (P0H77_17215).
* 2-Phospho-D-glycerate <=> 3-Phospho-D-glycerate (R01518, EC 5.4.2.11, 5.4.2.12). Catalysed by 2,3-bisphosphoglycerate-dependent phosphoglycerate mutase: gpmA (P0H77_07830); 2,3-bisphosphoglycerate-independent phosphoglycerate mutase: gpmM (P0H77_00960); 2,3-bisphosphoglycerate-dependent phosphoglycerate mutase: gpmB (P0H77_04045).
* Ammonia <=> Carbamoyl phosphate. ATP + Ammonia + HCO3- <=> ADP + Carbamoyl phosphate + H2O (R00150, EC 2.7.2.2). Catalysed by carbamate kinase: arcC (P0H77_03150).
* Ammonia <=> L-Glutamine. L-Glutamine + H2O <=> L-Glutamate + Ammonia (R00256, EC 3.5.1.2, 6.3.5.5). Catalysed by glutaminase: glsB (P0H77_11235); carbamoyl-phosphate synthase large subunit: carB; carbamoyl-phosphate synthase small subunit: carA.
* L-Proline <=> (S)-1-Pyrroline-5-carboxylate. L-Proline + NAD+ <=> (S)-1-Pyrroline-5-carboxylate + NADH + H+ (R01248, EC 1.5.1.2). Catalysed by pyrroline-5-carboxylate reductase: proC (P0H77_05790).
* L-Proline <=> (S)-1-Pyrroline-5-carboxylate. L-Proline + NADP+ <=> (S)-1-Pyrroline-5-carboxylate + NADPH + H+ (R01251, EC 1.5.1.2). Catalysed by pyrroline-5-carboxylate reductase: proC.
* L-Proline <=> (S)-1-Pyrroline-5-carboxylate. L-Proline + Quinone <=> (S)-1-Pyrroline-5-carboxylate + Hydroquinone (R01253, EC 1.5.5.2). Catalysed by RHH-type transcriptional regulator, proline utilization regulon repressor / proline dehydrogenase / delta 1-pyrroline-5-carboxylate dehydrogenase: putA (P0H77_09095).
* ATP + Glycerol <=> ADP + sn-Glycerol 3-phosphate (R00847, EC 2.7.1.30). Catalysed by glycerol kinase: glpK (P0H77_00590), P0H77_06945.
* Links Glycerol and Glycerone. Glycerol + NAD+ <=> Glycerone + NADH + H+ (R01034, EC 1.1.1.6). Catalysed by glycerol dehydrogenase: P0H77_19400.
* ATP + Glycerone <=> ADP + Glycerone phosphate (R01011, EC 2.7.1.29). Catalysed by glycerone kinase: P0H77_03220.
* Phosphatidate <=> CDP-diacylglycerol. CDP-diacylglycerol + H2O <=> CMP + Phosphatidate (R01797, EC 3.6.1.26). Catalysed by CDP-diacylglycerol pyrophosphatase: P0H77_00620.
* CDP-diacylglycerol <=> Phosphatidylserine. CDP-diacylglycerol + L-Serine <=> CMP + Phosphatidylserine (R01800, EC 2.7.8.8). Catalysed by CDP-diacylglycerol---serine O-phosphatidyltransferase: pssA (P0H77_16100).
* Phosphatidylserine <=> Phosphatidylethanolamine. Phosphatidylserine <=> Phosphatidylethanolamine + CO2 (R02055, EC 4.1.1.65). Catalysed by phosphatidylserine decarboxylase: asd (P0H77_20675).
* Phosphatidate <=> CDP-diacylglycerol. CTP + Phosphatidate <=> Diphosphate + CDP-diacylglycerol (R01799, EC 2.7.7.41). Catalysed by phosphatidate cytidylyltransferase: cdsA (P0H77_05080), P0H77_10595.
* Phosphatidate <=> 1-Acyl-sn-glycerol 3-phosphate. Phosphatidate + CoA <=> 1-Acyl-sn-glycerol 3-phosphate + Acyl-CoA (R02241, EC 2.3.1.51). Catalysed by 1-acyl-sn-glycerol-3-phosphate acyltransferase: plsC (P0H77_18975).
* 1,2-Diacyl-sn-glycerol <=> Phosphatidate. ATP + 1,2-Diacyl-sn-glycerol <=> ADP + Phosphatidate (R02240, EC 2.7.1.107). Catalysed by diacylglycerol kinase (ATP): P0H77_21175.
* Phosphatidylcholine <=> (9Z,12Z,15Z)-Octadecatrienoic acid. Phosphatidylcholine + H2O <=> 1-Acyl-sn-glycero-3-phosphocholine + (9Z,12Z,15Z)-Octadecatrienoic acid (R07859, EC 3.1.1.4). Catalysed by phospholipase A1/A2: pldA (P0H77_21820).
* Phosphatidylcholine <=> (9Z,12Z,15Z)-Octadecatrienoic acid. Phosphatidylcholine + H2O <=> 2-Acyl-sn-glycero-3-phosphocholine + (9Z,12Z,15Z)-Octadecatrienoic acid (R07860, EC 3.1.1.32). Catalysed by phospholipase A1/A2: pldA.
* ADP <=> ATP. ATP + NDP <=> ADP + Nucleoside triphosphate (R00331, EC 2.7.4.6). Catalysed by nucleoside-diphosphate kinase: ndk (P0H77_15775).

Name of this pathway: Biosynthesis of secondary metabolites - Superficieibacter sp. HKU1
KEGG pathway supe01110
